Amino sugar and nucleotide sugar metabolism in Clostridium botulinum A str. ATCC 3502
Subsystem of Path2Models BMID000000141940, a genome-scale metabolic model of Clostridium botulinum A str. ATCC 3502. It holds 38 reactions and 60 genes.
The model assigns no subsystems; reactions are grouped by the KEGG pathway of their KEGG reaction, so a group may be only a fragment of its pathway. Arrows are two-way because the pipeline did not curate directions.

1. UDP-glucose 4-epimerase, EC 5.1.3.2
   UDP-D-glucose(2-) <-> UDP-alpha-D-galactose  (intracellular)
   Genes: CBO_RS13135 [CBO2679] or galE [CBO2777] or MetaCyc_GJ72_2164_MONOMER or MetaCyc_GJ72_2764_MONOMER or MetaCyc_GJ72_2864_MONOMER
   KEGG R00291

2. UDP-N-acetyl-D-glucosamine 2-epimerase, EC 3.2.1.-, 3.2.1.183, 5.1.3.14
   H2O + UDP-N-acetyl-alpha-D-glucosamine(2-) <-> H(+) + UDP + N-acetyl-alpha-D-mannosamine  (intracellular)
   Genes: wecB [CBO0148] or MetaCyc_GJ72_3200_MONOMER
   KEGG R00414

3. phosphoenolpyruvate:N-acetyl-D-mannosamine C-(1-carboxyvinyl)transferase (phosphate-hydrolysing, 2-carboxy-2-oxoethyl-forming), EC 2.5.1.56, 4.1.3.19
   H2O + N-acetyl-alpha-D-mannosamine + phosphoenolpyruvate <-> N-acetylneuraminate + phosphate  (intracellular)
   Genes: CBO_RS13140 [CBO2680]
   KEGG R01804

4. N-Acetyl-D-glucosamine-6-phosphate amidohydrolase, EC 3.5.1.25
   H2O + N-acetyl-D-glucosamine 6-phosphate <-> acetate + 2-ammonio-2-deoxy-D-glucopyranose 6-phosphate(1-)  (intracellular)
   Genes: nagA [CBO2834] or MetaCyc_GJ72_2922_MONOMER
   KEGG R02059

5. L-glutamine:D-fructose-6-phosphate isomerase (deaminating), EC 2.6.1.16
   L-glutamine zwitterion + beta-D-fructofuranose 6-phosphate(2-) <-> 2-ammonio-2-deoxy-D-glucopyranose 6-phosphate(1-) + L-glutamate  (intracellular)
   Genes: glmS [CBO3410] or CBO_RS00410 [CBO0048] or nagB [CBO2833]
   KEGG R00768

6. D-glucosamine-6-phosphate aminohydrolase (ketol isomerizing), EC 3.5.99.6
   H2O + 2-ammonio-2-deoxy-D-glucopyranose 6-phosphate(1-) <-> NH4(+) + beta-D-fructofuranose 6-phosphate(2-)  (intracellular)
   Genes: nagB [CBO2833] or CBO_RS00410 [CBO0048] or glmS [CBO3410] or MetaCyc_GJ72_2921_MONOMER
   KEGG R00765

7. alpha-D-Glucose 6-phosphate ketol-isomerase, EC 5.3.1.9
   beta-D-fructofuranose 6-phosphate(2-) <-> alpha-D-glucose 6-phosphate(2-)  (intracellular)
   Genes: CBO_RS16215 [CBO3278] or MetaCyc_GJ72_3402_MONOMER
   KEGG R02740

8. Protein-N(pai)-phosphohistidine:sugar N(pai)-phosphotransferase, EC 2.7.1.69
   2 H(+) + alpha-D-glucose 6-phosphate(2-) + Protein histidine <-> D-glucopyranose + Protein N(pi)-phospho-L-histidine  (intracellular)
   Genes: CBO_RS01515 [CBO0268] or CBO_RS01530 [CBO0271] or CBO_RS01570 [CBO0279] or CBO_RS01615 [CBO0288] or CBO_RS01625 [CBO0290] or CBO_RS07935 [CBO1605] or CBO_RS13505 [CBO2754]
   KEGG R02738

9. Protein-N(pai)-phosphohistidine:sugar N(pai)-phosphotransferase, EC 2.7.1.69
   2 H(+) + D-mannopyranose 6-phosphate(2-) + Protein histidine <-> D-mannopyranose + Protein N(pi)-phospho-L-histidine  (intracellular)
   Genes: CBO_RS13955 [CBO2845]
   KEGG R02630

10. Protein-N(pai)-phosphohistidine:sugar N(pai)-phosphotransferase, EC 2.7.1.69
   2 H(+) + N-acetyl-beta-muramate 6-phosphate + Protein histidine <-> N-acetylmuramate + Protein N(pi)-phospho-L-histidine  (intracellular)
   Genes: CBO_RS01530 [CBO0271] or CBO_RS01570 [CBO0279] or CBO_RS01625 [CBO0290] or CBO_RS13505 [CBO2754]
   KEGG R08559

11. Protein-N(pai)-phosphohistidine:sugar N(pai)-phosphotransferase, EC 2.7.1.69
   2 H(+) + 2-ammonio-2-deoxy-D-glucopyranose 6-phosphate(1-) + Protein histidine <-> 2-ammonio-2-deoxy-D-glucopyranose + Protein N(pi)-phospho-L-histidine  (intracellular)
   Genes: ptsG [CBO1327] or CBO_RS13920 [CBO2837]
   KEGG R02631

12. Protein-N(pai)-phosphohistidine:sugar N(pai)-phosphotransferase, EC 2.7.1.69
   2 H(+) + N-acetyl-D-glucosamine 6-phosphate + Protein histidine <-> N-acetyl-D-glucosamine + Protein N(pi)-phospho-L-histidine  (intracellular)
   Genes: nagE [CBO2839]
   KEGG R05199

13. D-Mannitol:NAD+ 2-oxidoreductase, EC 3.2.1.14
   H2O + chitin <-> N-acetyl-D-glucosamine + chitin  (intracellular)
   Genes: CBO_RS03780 [CBO0728] or CBO_RS05405 [CBO1057] or CBO_RS05515 [CBO1081] or CBO_RS13895 [CBO2832]
   KEGG R01206, R06081

14. [1,4-(N-Acetyl-beta-D-glucosaminyl)]n glycanohydrolase, EC 3.2.1.14
   H2O + chitin <-> N-acetyl-D-glucosaminide + chitin  (intracellular)
   Genes: CBO_RS03780 [CBO0728] or CBO_RS05405 [CBO1057] or CBO_RS05515 [CBO1081] or CBO_RS13895 [CBO2832]
   KEGG R02334, R06082

15. ATP:D-mannose 6-phosphotransferase, EC 2.7.1.1, 2.7.1.7
   H(+) + D-mannopyranose 6-phosphate(2-) + ADP <-> D-mannopyranose + ATP  (intracellular)
   Genes: CBO_RS13955 [CBO2845]
   KEGG R01326

16. alpha-D-Glucose 1-phosphate 1,6-phosphomutase, EC 5.4.2.10, 5.4.2.2, 5.4.2.5, 5.4.2.6, 5.4.2.8
   alpha-D-glucose 6-phosphate(2-) <-> alpha-D-glucose 1-phosphate(2-)  (intracellular)
   Genes: CBO_RS15285 [CBO3114] or MetaCyc_GJ72_3778_MONOMER or MetaCyc_GJ72_3214_MONOMER
   KEGG R00959

17. UTP:alpha-D-glucose-1-phosphate uridylyltransferase, EC 2.7.7.9
   H(+) + diphosphate(3-) + UDP-D-glucose(2-) <-> H(+) + UTP (3-) + alpha-D-glucose 1-phosphate(2-)  (intracellular)
   Genes: galU [CBO3112] or MetaCyc_GJ72_3212_MONOMER
   KEGG R00289

18. CTP:alpha-D-glucose-1-phosphate cytidylyltransferase, EC 2.7.7.33
   H(+) + diphosphate(3-) + CDP-D-glucose(2-) <-> H(+) + CTP(3-) + alpha-D-glucose 1-phosphate(2-)  (intracellular)
   Genes: rfbF [CBO2718] or MetaCyc_GJ72_2803_MONOMER
   KEGG R00956

19. UTP:N-acetyl-alpha-D-glucosamine-1-phosphate uridylyltransferase, EC 2.7.7.23
   H(+) + diphosphate(3-) + UDP-N-acetyl-alpha-D-glucosamine(2-) <-> H(+) + UTP (3-) + N-acetyl-alpha-D-glucosamine 1-phosphate(2-)  (intracellular)
   Genes: glmU [CBO3545] or MetaCyc_GJ72_3694_MONOMER
   KEGG R00416

20. Acetyl-CoA:D-glucosamine-1-phosphate N-acetyltransferase, EC 2.3.1.157
   H(+) + CoA + N-acetyl-alpha-D-glucosamine 1-phosphate(2-) <-> acetyl-CoA(4-) + alpha-D-glucosamine 1-phosphate(1-)  (intracellular)
   Genes: glmU [CBO3545] or MetaCyc_GJ72_3694_MONOMER
   KEGG R05332

21. acetyl-CoA:D-glucosamine-6-phosphate N-acetyltransferase, EC 2.3.1.4
   H(+) + CoA + N-acetyl-D-glucosamine 6-phosphate <-> acetyl-CoA(4-) + 2-ammonio-2-deoxy-D-glucopyranose 6-phosphate(1-)  (intracellular)
   Genes: nagA [CBO2834]
   KEGG R02058

22. D-Glucosamine 1-phosphate 1,6-phosphomutase, EC 5.4.2.10, 5.4.2.2
   alpha-D-glucosamine 1-phosphate(1-) <-> 2-ammonio-2-deoxy-D-glucopyranose 6-phosphate(1-)  (intracellular)
   Genes: glmM [CBO3420] or MetaCyc_GJ72_3552_MONOMER
   KEGG R02060

23. ATP:alpha-D-glucose 6-phosphotransferase, EC 2.7.1.1, 2.7.1.2
   H(+) + alpha-D-glucose 6-phosphate(2-) + ADP <-> ATP + alpha-D-glucose  (intracellular)
   Genes: CBO_RS07925 [CBO1602]
   KEGG R01786

24. Polyphosphate:D-glucose 6-phosphotransferase, EC 2.7.1.63
   an oligophosphate + alpha-D-glucose <-> an oligophosphate + alpha-D-glucose 6-phosphate(2-)  (intracellular)
   Genes: CBO_RS07925 [CBO1602]
   KEGG R02189

25. D-mannose-6-phosphate aldose-ketose-isomerase, EC 5.3.1.8
   beta-D-fructofuranose 6-phosphate(2-) <-> D-mannopyranose 6-phosphate(2-)  (intracellular)
   Genes: CBO_RS02225 [CBO0412] or MetaCyc_GJ72_465_MONOMER
   KEGG R00772, R01819

26. D-mannose 6-phosphate 1,6-phosphomutase, EC 5.4.2.8
   alpha-D-mannose 1-phosphate(2-) <-> D-mannopyranose 6-phosphate(2-)  (intracellular)
   Genes: MetaCyc_GJ72_3778_MONOMER
   KEGG R01818

27. ATP:D-fructose 6-phosphotransferase, EC 2.7.1.1, 2.7.1.4
   H(+) + ADP + beta-D-fructofuranose 6-phosphate(2-) <-> beta-D-fructofuranose + ATP  (intracellular)
   Genes: MetaCyc_GJ72_1659_MONOMER
   KEGG R00760, R00867

28. UDP-N-acetyl-D-glucosamine 2-epimerase, EC 5.1.3.14
   UDP-N-acetyl-alpha-D-glucosamine(2-) <-> UDP-N-acetyl-alpha-D-mannosamine  (intracellular)
   Genes: wecB [CBO0148] or MetaCyc_GJ72_3200_MONOMER or MetaCyc_GJ72_186_MONOMER
   KEGG R00420

29. Phosphoenolpyruvate:UDP-N-acetyl-D-glucosamine 1-carboxyvinyl-transferase, EC 2.5.1.7
   UDP-N-acetyl-alpha-D-glucosamine(2-) + phosphoenolpyruvate <-> UDP-N-acetyl-3-O-(1-carboxylatovinyl)-alpha-D-glucosamine + phosphate  (intracellular)
   Genes: murA [CBO0159] or CBO_RS17730 [CBO3566] or MetaCyc_GJ72_197_MONOMER or MetaCyc_GJ72_3715_MONOMER
   KEGG R00660

30. UDP-N-acetylmuramate:NADP+ oxidoreductase, EC 1.1.1.158
   H(+) + NADH(2-) + UDP-N-acetyl-3-O-(1-carboxylatovinyl)-alpha-D-glucosamine <-> UDP-N-acetyl-alpha-D-muramate + NAD(+)  (intracellular)
   Genes: murB [CBO3378]
   KEGG R03191

31. UDP-N-acetyl-D-glucosamine:NAD+ 6-oxidoreductase, EC 1.1.1.136
   H2O + UDP-N-acetyl-alpha-D-glucosamine(2-) + 2 NAD(+) <-> 3 H(+) + 2 NADH(2-) + UDP-N-2-acetamido-2-deoxy-alpha-D-glucuronate  (intracellular)
   Genes: CBO_RS15255 [CBO3108]
   KEGG R00421

32. UDP-N-acetylmuramate:NADP+ oxidoreductase, EC 1.1.1.158
   H(+) + UDP-N-acetyl-3-O-(1-carboxylatovinyl)-alpha-D-glucosamine + NADPH <-> NADP(+) + UDP-N-acetyl-alpha-D-muramate  (intracellular)
   Genes: murB [CBO3378] or MetaCyc_GJ72_3506_MONOMER
   KEGG R03192

33. N-acetylmuramate 6-phosphate hydro-lyase (N-acetyl-D-glucosamine 6-phosphate forming), EC 4.2.1.126
   (R)-lactate + N-acetyl-D-glucosamine 6-phosphate <-> N-acetyl-beta-muramate 6-phosphate + H2O  (intracellular)
   Genes: murQ [CBO1343] or MetaCyc_GJ72_1409_MONOMER
   KEGG R08555

34. phosphoenolpyruvate:2,4-bis(acetylamino)-2,4,6-trideoxy-beta-L-altropyranose transferase (phosphate-hydrolysing, 2,7-acetylamino-transfering, 2-carboxy-2-oxoethyl-forming), EC 2.5.1.97
   H2O + 2,4-diacetamido-2,4,6-trideoxy-beta-L-altrose + phosphoenolpyruvate <-> pseudaminate + phosphate  (intracellular)
   Genes: pseI [CBO2720]
   KEGG R09841

35. 2,3-diacetamido-2,3-dideoxy-alpha-D-glucuronate 2-epimerase, EC 5.1.3.23
   UDP-2,3-diacetamido-2,3-dideoxy-alpha-D-glucuronate <-> UDP-2,3-diacetamido-2,3-dideoxy-alpha-D-mannuronate  (intracellular)
   Genes: wecB [CBO3100]
   KEGG R09600

36. phosphoenolpyruvate:N-acetyl-D-mannosamine-6-phosphate C-(1-carboxyvinyl)transferase (phosphate-hydrolysing, 2-carboxy-2-oxoethyl-forming), EC 2.5.1.56, 2.5.1.57
   N-acetyl-D-mannosamine-6-phosphate + H2O + phosphoenolpyruvate <-> N-acetylneuraminate-9-phosphate + phosphate  (intracellular)
   Genes: CBO_RS13140 [CBO2680]
   KEGG R04435

37. GTP:alpha-D-mannose-1-phosphate guanylyltransferase, EC 2.7.7.13
   H(+) + GTP + alpha-D-mannose 1-phosphate(2-) <-> diphosphate(3-) + GDP-alpha-D-mannose  (intracellular)
   Genes: CBO_RS00680 [CBO0102] or MetaCyc_GJ72_2117_MONOMER
   KEGG R00885

38. GDP:D-mannose-1-phosphate guanylyltransferase, EC 2.7.7.22
   H(+) + GDP-alpha-D-mannose + phosphate <-> H(+) + GDP(2-) + alpha-D-mannose 1-phosphate(2-)  (intracellular)
   Genes: CBO_RS00680 [CBO0102] or MetaCyc_GJ72_141_MONOMER
   KEGG R00883